L-arabinose degradation II in an organism or community that the file does not name
Subsystem of L_lactis_NZ9000 (DriesClose/Validation-PaRMMoSaHN), a genome-scale metabolic model of an organism or community that the file does not name. It holds 27 reactions and 7 genes.

- NAD + Glycerol <-> H+ + NADH + D-Glyceraldehyde in the cytosol. Glycerol:NAD+ oxidoreductase (EC 1.1.1.1), encoded by KDHFCO_01455 or KDHFCO_01865 or KDHFCO_04990 or KDHFCO_06540 or KDHFCO_10675 or KDHFCO_12640.
- NADP + Glycerol <-> H+ + NADPH + D-Glyceraldehyde in the cytosol. Glycerol:NADP+ oxidoreductase (EC 1.1.1.21, 1.1.1.139), encoded by KDHFCO_01455 or KDHFCO_01865 or KDHFCO_06540 or KDHFCO_10675 or KDHFCO_12640.
- NADP + Xylitol <-> H+ + NADPH + Xylose in the cytosol. Xylitol:NADP+ oxidoreductase (EC 1.1.1.21, 1.1.1.139), encoded by KDHFCO_01455 or KDHFCO_01865 or KDHFCO_06540 or KDHFCO_10675.
- NAD + L-Lyxitol <-> H+ + NADH + L-Arabinose in the cytosol. L-Arabitol:NAD+ 1-oxidoreductase (EC 1.1.1.21, 1.1.1.139), encoded by KDHFCO_01455 or KDHFCO_01865 or KDHFCO_06540 or KDHFCO_10675.
- NADP + L-Lyxitol <-> H+ + NADPH + L-Arabinose in the cytosol. L-Arabitol:NADP+ 1-oxidoreductase (EC 1.1.1.21, 1.1.1.139), encoded by KDHFCO_01455 or KDHFCO_01865 or KDHFCO_06540 or KDHFCO_10675.
- NADP + Sorbitol <-> H+ + D-Glucose + NADPH in the cytosol. D-Glucitol:NADP+ 1-oxidoreductase (EC 1.1.1.21, 1.1.1.139), encoded by KDHFCO_01455 or KDHFCO_01865 or KDHFCO_06540 or KDHFCO_10675.
- NAD + L-Lyxitol <-> H+ + NADH + L-Lyxulose in the cytosol. L-arabinitol:NAD+ 4-oxidoreductase (L-xylulose-forming) (EC 1.1.1.12), encoded by KDHFCO_09250.
- NADP + 1,2-Propanediol <-> H+ + NADPH + Lactaldehyde in the cytosol. Propane-1,2-diol:NAD+ 1-oxidoreductase (EC 1.1.1.21, 1.1.1.139), encoded by KDHFCO_01455 or KDHFCO_01865 or KDHFCO_06540 or KDHFCO_10675.
- NAD + Lactaldehyde <-> H+ + NADH + 2-Oxopropanal in the cytosol. Lactaldehyde:NAD+ 1-oxidoreductase (EC 1.1.1.21, 1.1.1.139), encoded by KDHFCO_01455 or KDHFCO_01865 or KDHFCO_06540 or KDHFCO_10675.
- NAD + D-Lactaldehyde <-> H+ + NADH + 2-Oxopropanal in the cytosol. (R)-Lactaldehyde:NAD+ oxidoreductase (EC 1.1.1.21, 1.1.1.139), encoded by KDHFCO_01455 or KDHFCO_01865 or KDHFCO_06540 or KDHFCO_10675.
- NAD + L-Lactaldehyde <-> H+ + NADH + 2-Oxopropanal in the cytosol. Lactaldehyde:NAD+ 1-oxidoreductase (EC 1.1.1.21, 1.1.1.139), encoded by KDHFCO_01455 or KDHFCO_01865 or KDHFCO_06540 or KDHFCO_10675.
- NAD + Alditol <-> H+ + NADH + Aldose in the cytosol. Alditol:NAD+ 1-oxidoreductase (EC 1.1.1.21, 1.1.1.139), encoded by KDHFCO_01455 or KDHFCO_01865 or KDHFCO_06540 or KDHFCO_10675.
- NADP + Alditol <-> H+ + NADPH + Aldose in the cytosol. Alditol:NADP+ 1-oxidoreductase (EC 1.1.1.21, 1.1.1.139), encoded by KDHFCO_01455 or KDHFCO_01865 or KDHFCO_06540 or KDHFCO_10675.
- H+ + NADH + Galactose <-> NAD + Dulcose in the cytosol. galactitol:NAD+ 1-oxidoreductase (EC 1.1.1.21, 1.1.1.139), encoded by KDHFCO_01455 or KDHFCO_01865 or KDHFCO_06540 or KDHFCO_10675.
- H+ + NADPH + Galactose <-> NADP + Dulcose in the cytosol. galactitol:NADP+ 1-oxidoreductase (EC 1.1.1.21, 1.1.1.139), encoded by KDHFCO_01455 or KDHFCO_01865 or KDHFCO_06540 or KDHFCO_10675.
- H+ + NADH + beta D-Galactose <-> NAD + Dulcose in the cytosol. galactitol:NAD+ 1-oxidoreductase (EC 1.1.1.21, 1.1.1.139), encoded by KDHFCO_01455 or KDHFCO_01865 or KDHFCO_06540 or KDHFCO_10675.
- H+ + NADH + alpha-D-Galactose <-> NAD + Dulcose in the cytosol. galactitol:NAD+ 1-oxidoreductase (EC 1.1.1.21, 1.1.1.139), encoded by KDHFCO_01455 or KDHFCO_01865 or KDHFCO_06540 or KDHFCO_10675.
- H+ + NADPH + beta D-Galactose <-> NADP + Dulcose in the cytosol. galactitol:NADP+ 1-oxidoreductase (EC 1.1.1.21, 1.1.1.139), encoded by KDHFCO_01455 or KDHFCO_01865 or KDHFCO_06540 or KDHFCO_10675.
- H+ + NADPH + alpha-D-Galactose <-> NADP + Dulcose in the cytosol. galactitol:NADP+ 1-oxidoreductase (EC 1.1.1.21, 1.1.1.139), encoded by KDHFCO_01455 or KDHFCO_01865 or KDHFCO_06540 or KDHFCO_10675.
- NADP + Xylitol <-> H+ + NADPH + alpha-D-Xylose in the cytosol. xylitol:NADP+ oxidoreductase (EC 1.1.1.21, 1.1.1.139), encoded by KDHFCO_01455 or KDHFCO_01865 or KDHFCO_06540 or KDHFCO_10675.
- NADP + Xylitol <-> H+ + NADPH + beta-D-Xylose in the cytosol. xylitol:NADP+ oxidoreductase (EC 1.1.1.21, 1.1.1.139), encoded by KDHFCO_01455 or KDHFCO_01865 or KDHFCO_06540 or KDHFCO_10675.
- NAD + L-Lyxitol <-> H+ + NADH + beta-L-Arabinose in the cytosol. L-Arabitol:NAD+ 1-oxidoreductase (EC 1.1.1.21, 1.1.1.139), encoded by KDHFCO_01455 or KDHFCO_01865 or KDHFCO_06540 or KDHFCO_10675.
- NADP + L-Lyxitol <-> H+ + NADPH + beta-L-Arabinose in the cytosol. L-Arabitol:NADP+ 1-oxidoreductase (EC 1.1.1.21, 1.1.1.139), encoded by KDHFCO_01455 or KDHFCO_01865 or KDHFCO_06540 or KDHFCO_10675.
- NAD + L-Lyxitol <-> H+ + NADH + alpha-L-Arabinose in the cytosol. L-Arabitol:NAD+ 1-oxidoreductase (EC 1.1.1.21, 1.1.1.139), encoded by KDHFCO_01455 or KDHFCO_01865 or KDHFCO_06540 or KDHFCO_10675.
- NADP + L-Lyxitol <-> H+ + NADPH + alpha-L-Arabinose in the cytosol. L-Arabitol:NADP+ 1-oxidoreductase (EC 1.1.1.21, 1.1.1.139), encoded by KDHFCO_01455 or KDHFCO_01865 or KDHFCO_06540 or KDHFCO_10675.
- NADP + (2S)-propane-1,2-diol <-> H+ + NADPH + L-Lactaldehyde in the cytosol. Propane-1,2-diol:NAD+ 1-oxidoreductase (EC 1.1.1.21, 1.1.1.139), encoded by KDHFCO_01455 or KDHFCO_01865 or KDHFCO_06540 or KDHFCO_10675.
- NADP + (R)-1,2-Propanediol <-> H+ + NADPH + D-Lactaldehyde in the cytosol. Propane-1,2-diol:NAD+ 1-oxidoreductase (EC 1.1.1.21, 1.1.1.139), encoded by KDHFCO_01455 or KDHFCO_01865 or KDHFCO_06540 or KDHFCO_10675.

Genes: KDHFCO_01455, KDHFCO_01865, KDHFCO_04990, KDHFCO_06540, KDHFCO_10675, KDHFCO_12640, KDHFCO_09250